Exchange and demand reactions in Lactiplantibacillus plantarum subsp. plantarum NC8
Subsystem of Lactobacillus plantarum subsp. plantarum NC8 (Tjmoutinho/Lactobacillus), a genome-scale metabolic model of Lactiplantibacillus plantarum subsp. plantarum NC8. It holds 101 reactions.

Boundary reactions, extracellular, both ways: H+; L-methionine R-oxide; Pb; Glycine; L-alanylglycine; ala-L-Thr-L; ala-L-glu-L; Salicin; Cd2+; GLUM; D-Fructose; Glycerol-3-phosphate; H2O; L-Glutamate; Na+; Cu2+; L-Arabinose; D-Mannitol; Cys-Gly; GLCN; NH3; Fe2+; Maltose; Glycerol; Gly-Met; Phosphate; L-Methionine; Choline sulfate; Zn2+; Choline; ala-L-asp-L; Sucrose; Dulcose; Gly-Phe; D-Serine; L-Serine; Xylose; Ferrichrome; D-Methionine; N-Acetyl-D-glucosamine; Butyro-betaine; Gly-Cys; Ursin; XAN; Gly-Gln; Allantoin; Riboflavin; Sorbitol; D-Alanine; Galactose; L-Malate; 2-Oxoglutarate; Cytosine; Mg; D-Mannose; Thiamin; L-Lactate; L-Lysine; BET; Gly-Tyr; fe3; Mn2+; Co2+; ARSENOBETAINE; L-Methionine S-oxide; Hg2+; Ala-Leu; gly-asp-L; D-Glucose; TRHL; D-Ribose; HYXN; crotonobetaine; gly-pro-L; Gly-Leu; BIOT; O2; gly-glu-L; Ala-Gln; Uracil; L-Glutamine; met-L-ala-L; gly-asn-L; K+; Ala-His; CELB; CO2; Cl-; PAN; Ca2+; Heme; Lanosterol; L-Isoleucine; Sulfate; Nicotinamide ribonucleotide; Menaquinone 7; Folate; Spermidine; ocdca; L-Valine.
Boundary reactions, cytosol, both ways: Biomass.